Path2Models BMID000000142815: Starch and sucrose metabolism
Organism: Helicobacter pylori Rif1
5 reactions and 4 genes.
The model assigns no subsystems; reactions are grouped by the KEGG pathway of their KEGG reaction, so a group may be only a fragment of its pathway. Arrows are two-way because the pipeline did not curate directions.

- beta-D-fructofuranose 6-phosphate(2-) <-> alpha-D-glucose 6-phosphate(2-) in the intracellular. alpha-D-Glucose 6-phosphate ketol-isomerase (EC 5.3.1.9), encoded by C695_06025.
- alpha-D-glucose 6-phosphate(2-) <-> alpha-D-glucose 1-phosphate(2-) in the intracellular. alpha-D-Glucose 1-phosphate 1,6-phosphomutase (EC 5.4.2.10, 5.4.2.2, 5.4.2.5, 5.4.2.6, 5.4.2.8), encoded by C695_06600.
- H(+) + diphosphate(3-) + UDP-D-glucose(2-) <-> H(+) + UTP (3-) + alpha-D-glucose 1-phosphate(2-) in the intracellular. UTP:alpha-D-glucose-1-phosphate uridylyltransferase (EC 2.7.7.9), encoded by C695_03345.
- H(+) + alpha-D-glucose 6-phosphate(2-) + ADP <-> ATP + alpha-D-glucose in the intracellular. ATP:alpha-D-glucose 6-phosphotransferase (EC 2.7.1.1, 2.7.1.2), encoded by C695_05695.
- H2O + alpha-D-glucose 6-phosphate(2-) <-> phosphate + alpha-D-glucose in the intracellular. alpha-D-Glucose 6-phosphate phosphohydrolase (EC 3.1.3.9), encoded by C695_05695.